blankName (saracardoso/Metabolic_Models): Transport reactions (part 7 of 21)
Organism: Homo sapiens
4034 reactions and 586 genes.

reaction | equation | compartment | EC | gene rule | PMID
MAR05815 | isoleucine [extracellular] + Na+ [extracellular] + serine [cytosol] -> isoleucine [cytosol] + Na+ [cytosol] + serine [extracellular] | several | - | SLC7A6 | 14770309, 14770310
MAR05646 | isoleucine [cytosol] + Na+ [extracellular] + serine [extracellular] -> isoleucine [extracellular] + Na+ [cytosol] + serine [cytosol] | several | - | SLC7A6 or SLC7A5 | 14770309, 14770310
MAR05816 | isoleucine [extracellular] + methionine [cytosol] + Na+ [extracellular] -> isoleucine [cytosol] + methionine [extracellular] + Na+ [cytosol] | several | - | SLC7A6 | 14770309, 14770310
MAR05661 | isoleucine [cytosol] + methionine [extracellular] + Na+ [extracellular] -> isoleucine [extracellular] + methionine [cytosol] + Na+ [cytosol] | several | - | SLC7A6 or SLC7A5 | 14770309, 14770310
MAR05817 | isoleucine [extracellular] + Na+ [extracellular] + tryptophan [cytosol] -> isoleucine [cytosol] + Na+ [cytosol] + tryptophan [extracellular] | several | - | SLC7A6 | 14770309, 14770310
MAR05676 | isoleucine [cytosol] + Na+ [extracellular] + tryptophan [extracellular] -> isoleucine [extracellular] + Na+ [cytosol] + tryptophan [cytosol] | several | - | SLC7A6 or SLC7A5 | 14770309, 14770310
MAR05818 | isoleucine [extracellular] + Na+ [extracellular] + phenylalanine [cytosol] -> isoleucine [cytosol] + Na+ [cytosol] + phenylalanine [extracellular] | several | - | SLC7A6 | 14770309, 14770310
MAR05691 | isoleucine [cytosol] + Na+ [extracellular] + phenylalanine [extracellular] -> isoleucine [extracellular] + Na+ [cytosol] + phenylalanine [cytosol] | several | - | SLC7A6 | 14770309, 14770310
MAR05819 | isoleucine [extracellular] + Na+ [extracellular] + tyrosine [cytosol] -> isoleucine [cytosol] + Na+ [cytosol] + tyrosine [extracellular] | several | - | SLC7A6 | 14770309, 14770310
MAR05706 | isoleucine [cytosol] + Na+ [extracellular] + tyrosine [extracellular] -> isoleucine [extracellular] + Na+ [cytosol] + tyrosine [cytosol] | several | - | SLC7A6 | 14770309, 14770310
MAR05821 | isoleucine [extracellular] + leucine [cytosol] + Na+ [extracellular] -> isoleucine [cytosol] + leucine [extracellular] + Na+ [cytosol] | several | - | SLC7A6 | 14770309, 14770310
MAR05736 | isoleucine [cytosol] + leucine [extracellular] + Na+ [extracellular] -> isoleucine [extracellular] + leucine [cytosol] + Na+ [cytosol] | several | - | SLC7A6 | 14770309, 14770310
MAR05822 | isoleucine [extracellular] + Na+ [extracellular] + proline [cytosol] -> isoleucine [cytosol] + Na+ [cytosol] + proline [extracellular] | several | - | SLC7A6 | 14770309, 14770310
MAR05751 | isoleucine [cytosol] + Na+ [extracellular] + proline [extracellular] -> isoleucine [extracellular] + Na+ [cytosol] + proline [cytosol] | several | - | SLC7A6 | 14770309, 14770310
MAR05824 | isoleucine [extracellular] + Na+ [extracellular] + valine [cytosol] -> isoleucine [cytosol] + Na+ [cytosol] + valine [extracellular] | several | - | SLC7A6 | 14770309, 14770310
MAR05781 | isoleucine [cytosol] + Na+ [extracellular] + valine [extracellular] -> isoleucine [extracellular] + Na+ [cytosol] + valine [cytosol] | several | - | SLC7A6 | 14770309, 14770310
MAR05825 | isoleucine [extracellular] + Na+ [extracellular] + threonine [cytosol] -> isoleucine [cytosol] + Na+ [cytosol] + threonine [extracellular] | several | - | SLC7A6 | 14770309, 14770310
MAR05796 | isoleucine [cytosol] + Na+ [extracellular] + threonine [extracellular] -> isoleucine [extracellular] + Na+ [cytosol] + threonine [cytosol] | several | - | SLC7A6 | 14770309, 14770310
MAR05902 | isoleucine [extracellular] + lysine [cytosol] + Na+ [extracellular] -> isoleucine [cytosol] + lysine [extracellular] + Na+ [cytosol] | several | - | SLC7A6 | 14770309, 14770310
MAR05922 | isoleucine [cytosol] + lysine [extracellular] -> isoleucine [extracellular] + lysine [cytosol] | several | - | SLC7A9 and SLC7A6 and SLC3A1 | 14770309, 14770310
MAR05904 | isoleucine [extracellular] + Na+ [extracellular] + ornithine [cytosol] -> isoleucine [cytosol] + Na+ [cytosol] + ornithine [extracellular] | several | - | SLC7A6 | 14770309, 14770310
MAR05954 | isoleucine [cytosol] + ornithine [extracellular] -> isoleucine [extracellular] + ornithine [cytosol] | several | - | SLC7A9 and SLC7A6 and SLC3A1 | 14770309, 14770310
MAR09594 | chloride [extracellular] + isoleucine [extracellular] + 2 Na+ [extracellular] -> chloride [cytosol] + isoleucine [cytosol] + 2 Na+ [cytosol] | several | - | SLC6A9 or SLC6A14 | - Closed in the default model.
MAR05107 | isoleucine [cytosol] + H+ [inner mitochondria] -> H+ [mitochondria] + isoleucine [mitochondria] | several | - | - | - Closed in the default model.
Transport of Isoleucine, Mitochondrial | isoleucine [cytosol] -> isoleucine [mitochondria] | several | 1.1.1.42 | - | 11004451 Closed in the default model.
Iso-Leucine Transport by B0At3 | chloride [extracellular] + isoleucine [extracellular] + Na+ [extracellular] -> chloride [cytosol] + isoleucine [cytosol] + Na+ [cytosol] | several | - | CLTRN and SLC6A18 | - Closed in the default model.
MAR05854 | Na+ [extracellular] + ornithine [cytosol] + tryptophan [extracellular] -> Na+ [cytosol] + ornithine [extracellular] + tryptophan [cytosol] | several | - | SLC7A6 | 14770309, 14770310
MAR05942 | ornithine [extracellular] + serine [cytosol] -> ornithine [cytosol] + serine [extracellular] | several | - | SLC7A9 and SLC7A6 and SLC3A1 | 14770309, 14770310
MAR05859 | Na+ [extracellular] + ornithine [cytosol] + phenylalanine [extracellular] -> Na+ [cytosol] + ornithine [extracellular] + phenylalanine [cytosol] | several | - | SLC7A6 | 14770309, 14770310
MAR05943 | methionine [cytosol] + ornithine [extracellular] -> methionine [extracellular] + ornithine [cytosol] | several | - | SLC7A9 and SLC7A6 and SLC3A1 | 14770309, 14770310
MAR05650 | methionine [extracellular] + Na+ [extracellular] + serine [cytosol] -> methionine [cytosol] + Na+ [cytosol] + serine [extracellular] | several | - | SLC7A6 or SLC7A5 | 14770309, 14770310
MAR05635 | methionine [cytosol] + Na+ [extracellular] + serine [extracellular] -> methionine [extracellular] + Na+ [cytosol] + serine [cytosol] | several | - | SLC7A6 or SLC7A5 | 14770309, 14770310
MAR05651 | methionine [extracellular] + Na+ [extracellular] + tryptophan [cytosol] -> methionine [cytosol] + Na+ [cytosol] + tryptophan [extracellular] | several | - | SLC7A6 or SLC7A5 | 14770309, 14770310
MAR05666 | methionine [cytosol] + Na+ [extracellular] + tryptophan [extracellular] -> methionine [extracellular] + Na+ [cytosol] + tryptophan [cytosol] | several | - | SLC7A6 or SLC7A5 | 14770309, 14770310
MAR05652 | methionine [extracellular] + Na+ [extracellular] + phenylalanine [cytosol] -> methionine [cytosol] + Na+ [cytosol] + phenylalanine [extracellular] | several | - | SLC7A6 or SLC7A5 | 14770309, 14770310
MAR05681 | methionine [cytosol] + Na+ [extracellular] + phenylalanine [extracellular] -> methionine [extracellular] + Na+ [cytosol] + phenylalanine [cytosol] | several | - | SLC7A6 | 14770309, 14770310
MAR05653 | methionine [extracellular] + Na+ [extracellular] + tyrosine [cytosol] -> methionine [cytosol] + Na+ [cytosol] + tyrosine [extracellular] | several | - | SLC7A6 or SLC7A5 | 14770309, 14770310
MAR05696 | methionine [cytosol] + Na+ [extracellular] + tyrosine [extracellular] -> methionine [extracellular] + Na+ [cytosol] + tyrosine [cytosol] | several | - | SLC7A6 | 14770309, 14770310
MAR05655 | leucine [cytosol] + methionine [extracellular] + Na+ [extracellular] -> leucine [extracellular] + methionine [cytosol] + Na+ [cytosol] | several | - | SLC7A6 or SLC7A5 | 14770309, 14770310
MAR05725 | leucine [extracellular] + Na+ [extracellular] + serine [cytosol] -> leucine [cytosol] + Na+ [cytosol] + serine [extracellular] | several | - | SLC7A6 | 14770309, 14770310
MAR05640 | leucine [cytosol] + Na+ [extracellular] + serine [extracellular] -> leucine [extracellular] + Na+ [cytosol] + serine [cytosol] | several | - | SLC7A6 or SLC7A5 | 14770309, 14770310
MAR05726 | leucine [extracellular] + methionine [cytosol] + Na+ [extracellular] -> leucine [cytosol] + methionine [extracellular] + Na+ [cytosol] | several | - | SLC7A6 | 14770309, 14770310
MAR05670 | leucine [cytosol] + Na+ [extracellular] + tryptophan [extracellular] -> leucine [extracellular] + Na+ [cytosol] + tryptophan [cytosol] | several | - | SLC7A6 or SLC7A5 | 14770309, 14770310
MAR05727 | leucine [extracellular] + Na+ [extracellular] + tryptophan [cytosol] -> leucine [cytosol] + Na+ [cytosol] + tryptophan [extracellular] | several | - | SLC7A6 | 14770309, 14770310
MAR05685 | leucine [cytosol] + Na+ [extracellular] + phenylalanine [extracellular] -> leucine [extracellular] + Na+ [cytosol] + phenylalanine [cytosol] | several | - | SLC7A6 | 14770309, 14770310
MAR05728 | leucine [extracellular] + Na+ [extracellular] + phenylalanine [cytosol] -> leucine [cytosol] + Na+ [cytosol] + phenylalanine [extracellular] | several | - | SLC7A6 | 14770309, 14770310
MAR05700 | leucine [cytosol] + Na+ [extracellular] + tyrosine [extracellular] -> leucine [extracellular] + Na+ [cytosol] + tyrosine [cytosol] | several | - | SLC7A6 | 14770309, 14770310
MAR05729 | leucine [extracellular] + Na+ [extracellular] + tyrosine [cytosol] -> leucine [cytosol] + Na+ [cytosol] + tyrosine [extracellular] | several | - | SLC7A6 | 14770309, 14770310
MAR05746 | leucine [cytosol] + Na+ [extracellular] + proline [extracellular] -> leucine [extracellular] + Na+ [cytosol] + proline [cytosol] | several | - | SLC7A6 | 14770309, 14770310
MAR05731 | leucine [extracellular] + Na+ [extracellular] + proline [cytosol] -> leucine [cytosol] + Na+ [cytosol] + proline [extracellular] | several | - | SLC7A6 | 14770309, 14770310
MAR05776 | leucine [cytosol] + Na+ [extracellular] + valine [extracellular] -> leucine [extracellular] + Na+ [cytosol] + valine [cytosol] | several | - | SLC7A6 | 14770309, 14770310
MAR05733 | leucine [extracellular] + Na+ [extracellular] + valine [cytosol] -> leucine [cytosol] + Na+ [cytosol] + valine [extracellular] | several | - | SLC7A6 | 14770309, 14770310
MAR05791 | leucine [cytosol] + Na+ [extracellular] + threonine [extracellular] -> leucine [extracellular] + Na+ [cytosol] + threonine [cytosol] | several | - | SLC7A6 | 14770309, 14770310
MAR05734 | leucine [extracellular] + Na+ [extracellular] + threonine [cytosol] -> leucine [cytosol] + Na+ [cytosol] + threonine [extracellular] | several | - | SLC7A6 | 14770309, 14770310
MAR05916 | leucine [cytosol] + lysine [extracellular] -> leucine [extracellular] + lysine [cytosol] | several | - | SLC7A9 and SLC7A6 and SLC3A1 | 14770309, 14770310
MAR05874 | leucine [extracellular] + Na+ [extracellular] + ornithine [cytosol] -> leucine [cytosol] + Na+ [cytosol] + ornithine [extracellular] | several | - | SLC7A6 | 14770309, 14770310
MAR05948 | leucine [cytosol] + ornithine [extracellular] -> leucine [extracellular] + ornithine [cytosol] | several | - | SLC7A9 and SLC7A6 and SLC3A1 | 14770309, 14770310
MAR09595 | chloride [extracellular] + leucine [extracellular] + 2 Na+ [extracellular] -> chloride [cytosol] + leucine [cytosol] + 2 Na+ [cytosol] | several | - | SLC6A9 or SLC6A14 | - Closed in the default model.
MAR05109 | leucine [cytosol] + H+ [inner mitochondria] -> H+ [mitochondria] + leucine [mitochondria] | several | - | - | - Closed in the default model.
Transport of L-Leucine, Mitochondrial | leucine [cytosol] -> leucine [mitochondria] | several | 1.1.1.28 | - | 11004451 Closed in the default model.
Transport of 3, 4-Dihydroxy-L-Phenylalanine by Lat1 in Association with 4F2Hc, Across the Apical Surface of the Membranes | L-dopa [extracellular] + leucine [cytosol] -> L-dopa [cytosol] + leucine [extracellular] | several | - | SLC7A5 and SLC3A2 | 19035290, 12634921, 11901210
MAR08081 | L-dopa [cytosol] -> L-dopa [extracellular] | several | - | SLC16A10 | - Closed in the default model.
Transport of L-Kynurenine | leucine [cytosol] + kynurenine [extracellular] <-> kynurenine [cytosol] + leucine [extracellular] | several | 5.1.3.1 | SLC43A1 | -
Leucine Transport by B0At3 | chloride [extracellular] + leucine [extracellular] + Na+ [extracellular] -> chloride [cytosol] + leucine [cytosol] + Na+ [cytosol] | several | - | CLTRN and SLC6A18 | - Closed in the default model.
Transport of L-Cystine in Exchange of L-Leucine by B0, +At Transporter | cystine [extracellular] + leucine [cytosol] -> cystine [cytosol] + leucine [extracellular] | several | - | SLC7A9 and SLC3A1 | 10958334, 19184091, 18195088, 11546643 Closed in the default model.
Transport of Methyl-Histidine by System L Transport (Lat1) | leucine [cytosol] + 3-Methylhistidine [extracellular] <-> leucine [extracellular] + 3-Methylhistidine [cytosol] | several | 3.1.1.4 | - | 2506342
Transport of 3-O-Methyldopa | leucine [cytosol] + 3-O-methyldopa [extracellular] <-> 3-O-methyldopa [cytosol] + leucine [extracellular] | several | - | - | 2095572
Transport of 3-Methoxy-Tyrosine into Mitochondrial | 3-O-methyldopa [cytosol] -> 3-O-methyldopa [mitochondria] | several | - | - | - Closed in the default model.
Transport of Methyl-Histidine by System N Transport | Na+ [cytosol] + 3-Methylhistidine [cytosol] -> Na+ [extracellular] + 3-Methylhistidine [extracellular] | several | 3.1.1.4 | - | 2506342 Closed in the default model.
Transport of Methyl-Histidine by System L Transport (Lat2) | phenylalanine [cytosol] + 3-Methylhistidine [extracellular] -> phenylalanine [extracellular] + 3-Methylhistidine [cytosol] | several | 3.1.1.4 | - | 2506342 Closed in the default model.
MAR05319 | Na+ [extracellular] + phenylalanine [extracellular] -> Na+ [cytosol] + phenylalanine [cytosol] | several | - | SLC7A2 or SLC38A1 or SLC38A2 or SLC38A4 or SLC7A1 or SLC7A3 or SLC6A19 or SLC6A14 | - Closed in the default model.
MAR05082 | phenylalanine [cytosol] -> phenylalanine [extracellular] | several | - | (SLC7A8 and SLC3A2) or SLC7A2 or SLC7A5 or SLC16A10 or SLC36A1 or SLC7A1 or SLC43A1 or SLC7A7 or SLC7A3 or SLC43A2 | 12930836, 16288981, 911815, 10049700, 10574970, 11389679, 11557028, 11564694, 12824232, 14574404 Closed in the default model.
MAR05502 | phenylalanine [cytosol] + serine [extracellular] <-> phenylalanine [extracellular] + serine [cytosol] | several | - | SLC7A5 | 14770309, 14770310
MAR05523 | phenylalanine [cytosol] + tryptophan [extracellular] <-> phenylalanine [extracellular] + tryptophan [cytosol] | several | - | SLC7A5 | 14770309, 14770310
MAR05533 | phenylalanine [cytosol] + tyrosine [extracellular] <-> phenylalanine [extracellular] + tyrosine [cytosol] | several | - | SLC7A5 or ABCA1 | 14770309, 14770310
MAR05536 | phenylalanine [cytosol] + proline [extracellular] <-> phenylalanine [extracellular] + proline [cytosol] | several | - | SLC7A5 or ABCA1 | 14770309, 14770310
MAR05538 | phenylalanine [cytosol] + valine [extracellular] <-> phenylalanine [extracellular] + valine [cytosol] | several | - | SLC7A5 or ABCA1 | 14770309, 14770310
MAR05539 | phenylalanine [cytosol] + threonine [extracellular] <-> phenylalanine [extracellular] + threonine [cytosol] | several | - | SLC7A5 or ABCA1 | 14770309, 14770310
MAR05680 | Na+ [extracellular] + phenylalanine [extracellular] + serine [cytosol] -> Na+ [cytosol] + phenylalanine [cytosol] + serine [extracellular] | several | - | SLC7A6 | 14770309, 14770310
MAR05637 | Na+ [extracellular] + phenylalanine [cytosol] + serine [extracellular] -> Na+ [cytosol] + phenylalanine [extracellular] + serine [cytosol] | several | - | SLC7A6 or SLC7A5 | 14770309, 14770310
MAR05682 | Na+ [extracellular] + phenylalanine [extracellular] + tryptophan [cytosol] -> Na+ [cytosol] + phenylalanine [cytosol] + tryptophan [extracellular] | several | - | SLC7A6 | 14770309, 14770310
MAR05667 | Na+ [extracellular] + phenylalanine [cytosol] + tryptophan [extracellular] -> Na+ [cytosol] + phenylalanine [extracellular] + tryptophan [cytosol] | several | - | SLC7A6 or SLC7A5 | 14770309, 14770310
MAR05683 | Na+ [extracellular] + phenylalanine [extracellular] + tyrosine [cytosol] -> Na+ [cytosol] + phenylalanine [cytosol] + tyrosine [extracellular] | several | - | SLC7A6 | 14770309, 14770310
MAR05698 | Na+ [extracellular] + phenylalanine [cytosol] + tyrosine [extracellular] -> Na+ [cytosol] + phenylalanine [extracellular] + tyrosine [cytosol] | several | - | SLC7A6 | 14770309, 14770310
MAR05686 | Na+ [extracellular] + phenylalanine [extracellular] + proline [cytosol] -> Na+ [cytosol] + phenylalanine [cytosol] + proline [extracellular] | several | - | SLC7A6 | 14770309, 14770310
MAR05743 | Na+ [extracellular] + phenylalanine [cytosol] + proline [extracellular] -> Na+ [cytosol] + phenylalanine [extracellular] + proline [cytosol] | several | - | SLC7A6 | 14770309, 14770310
MAR05688 | Na+ [extracellular] + phenylalanine [extracellular] + valine [cytosol] -> Na+ [cytosol] + phenylalanine [cytosol] + valine [extracellular] | several | - | SLC7A6 | 14770309, 14770310
MAR05773 | Na+ [extracellular] + phenylalanine [cytosol] + valine [extracellular] -> Na+ [cytosol] + phenylalanine [extracellular] + valine [cytosol] | several | - | SLC7A6 | 14770309, 14770310
MAR05689 | Na+ [extracellular] + phenylalanine [extracellular] + threonine [cytosol] -> Na+ [cytosol] + phenylalanine [cytosol] + threonine [extracellular] | several | - | SLC7A6 | 14770309, 14770310
MAR05788 | Na+ [extracellular] + phenylalanine [cytosol] + threonine [extracellular] -> Na+ [cytosol] + phenylalanine [extracellular] + threonine [cytosol] | several | - | SLC7A6 | 14770309, 14770310
Transport of L-Phenylalanine by Atb0 Transporter | chloride [extracellular] + 2 Na+ [extracellular] + phenylalanine [extracellular] -> chloride [cytosol] + 2 Na+ [cytosol] + phenylalanine [cytosol] | several | - | SLC6A14 | 18195088 Closed in the default model.
MAR05945 | ornithine [extracellular] + phenylalanine [cytosol] -> ornithine [cytosol] + phenylalanine [extracellular] | several | - | SLC7A9 and SLC7A6 and SLC3A1 | 14770309, 14770310
MAR05864 | Na+ [extracellular] + ornithine [cytosol] + tyrosine [extracellular] -> Na+ [cytosol] + ornithine [extracellular] + tyrosine [cytosol] | several | - | SLC7A6 | 14770309, 14770310
MAR05944 | ornithine [extracellular] + tryptophan [cytosol] -> ornithine [cytosol] + tryptophan [extracellular] | several | - | SLC7A9 and SLC7A6 and SLC3A1 | 14770309, 14770310
MAR05879 | Na+ [extracellular] + ornithine [cytosol] + proline [extracellular] -> Na+ [cytosol] + ornithine [extracellular] + proline [cytosol] | several | - | SLC7A6 | 14770309, 14770310
MAR05946 | ornithine [extracellular] + tyrosine [cytosol] -> ornithine [cytosol] + tyrosine [extracellular] | several | - | SLC7A9 and SLC7A6 and SLC3A1 | 14770309, 14770310
MAR05889 | Na+ [extracellular] + ornithine [cytosol] + valine [extracellular] -> Na+ [cytosol] + ornithine [extracellular] + valine [cytosol] | several | - | SLC7A6 | 14770309, 14770310
MAR05949 | ornithine [extracellular] + proline [cytosol] -> ornithine [cytosol] + proline [extracellular] | several | - | SLC7A9 and SLC7A6 and SLC3A1 | 14770309, 14770310
MAR05894 | Na+ [extracellular] + ornithine [cytosol] + threonine [extracellular] -> Na+ [cytosol] + ornithine [extracellular] + threonine [cytosol] | several | - | SLC7A6 | 14770309, 14770310
MAR05951 | ornithine [extracellular] + valine [cytosol] -> ornithine [cytosol] + valine [extracellular] | several | - | SLC7A9 and SLC7A6 and SLC3A1 | 14770309, 14770310
MAR06301 | lysine [mitochondria] + ornithine [cytosol] + H+ [inner mitochondria] -> H+ [mitochondria] + lysine [cytosol] + ornithine [mitochondria] | several | - | SLC25A15 or SLC25A2 | 14598172 Closed in the default model.
MAR05877 | lysine [cytosol] + Na+ [extracellular] + proline [extracellular] -> lysine [extracellular] + Na+ [cytosol] + proline [cytosol] | several | - | SLC7A6 | 14770309, 14770310
MAR05917 | lysine [extracellular] + proline [cytosol] -> lysine [cytosol] + proline [extracellular] | several | - | SLC7A9 and SLC7A6 and SLC3A1 | 14770309, 14770310
MAR05887 | lysine [cytosol] + Na+ [extracellular] + valine [extracellular] -> lysine [extracellular] + Na+ [cytosol] + valine [cytosol] | several | - | SLC7A6 | 14770309, 14770310
MAR05919 | lysine [extracellular] + valine [cytosol] -> lysine [cytosol] + valine [extracellular] | several | - | SLC7A9 and SLC7A6 and SLC3A1 | 14770309, 14770310
MAR05892 | lysine [cytosol] + Na+ [extracellular] + threonine [extracellular] -> lysine [extracellular] + Na+ [cytosol] + threonine [cytosol] | several | - | SLC7A6 | 14770309, 14770310
MAR05920 | lysine [extracellular] + threonine [cytosol] -> lysine [cytosol] + threonine [extracellular] | several | - | SLC7A9 and SLC7A6 and SLC3A1 | 14770309, 14770310
MAR06302 | lysine [cytosol] + ornithine [mitochondria] + H+ [inner mitochondria] -> H+ [mitochondria] + lysine [mitochondria] + ornithine [cytosol] | several | - | SLC25A15 or SLC25A2 | 14598172 Closed in the default model.
MAR06321 | H+ [cytosol] + lysine [mitochondria] -> H+ [mitochondria] + lysine [cytosol] | several | - | SLC25A15 or SLC25A2 | 14598172, 8132483 Closed in the default model.
MAR08016 | lysine [cytosol] -> lysine [peroxisome] | several | - | - | -
MAR08918 | lysine [cytosol] <-> lysine [nucleus] | several | - | - | -
MAR05091 | threonine [extracellular] -> threonine [cytosol] | several | - | (SLC7A8 and SLC3A2) or SLC7A2 or SLC7A5 or SLC36A1 or SLC7A10 or SLC7A1 or SLC43A1 or SLC7A7 or SLC7A3 or SLC43A2 | 12930836, 16288981, 911815, 10049700, 10574970, 11389679, 11557028, 11564694, 12824232, 14574404 Closed in the default model.
MAR05509 | serine [cytosol] + threonine [extracellular] <-> serine [extracellular] + threonine [cytosol] | several | - | SLC7A5 | 14770309, 14770310
MAR05079 | serine [extracellular] -> serine [cytosol] | several | - | (SLC7A8 and SLC3A2) or SLC7A2 or SLC7A5 or SLC36A1 or SLC7A10 or SLC7A1 or SLC43A1 or SLC7A7 or SLC7A3 or SLC43A2 | 12930836, 16288981, 911815, 10049700, 10574970, 11389679, 11557028, 11564694, 12824232, 14574404 Closed in the default model.
MAR05501 | serine [cytosol] + tryptophan [extracellular] <-> serine [extracellular] + tryptophan [cytosol] | several | - | SLC7A5 | 14770309, 14770310
MAR05503 | serine [cytosol] + tyrosine [extracellular] <-> serine [extracellular] + tyrosine [cytosol] | several | - | SLC7A5 | 14770309, 14770310
MAR05506 | proline [cytosol] + serine [extracellular] <-> proline [extracellular] + serine [cytosol] | several | - | SLC7A5 | 14770309, 14770310
MAR05322 | Na+ [extracellular] + proline [extracellular] -> Na+ [cytosol] + proline [cytosol] | several | - | SLC6A7 or SLC6A15 or SLC38A1 or SLC38A2 or SLC38A4 or SLC6A20 | 12845534, 10823827, 11452978, 15632147 Closed in the default model.
MAR05087 | proline [cytosol] -> proline [extracellular] | several | - | SLC7A2 or SLC7A8 or SLC7A5 or SLC36A1 or SLC7A1 or SLC43A1 or SLC7A7 or SLC7A3 or SLC43A2 | 12930836, 16288981, 911815, 10049700, 10574970, 11389679, 11557028, 11564694, 12824232, 14574404 Closed in the default model.
MAR05527 | proline [cytosol] + tryptophan [extracellular] <-> proline [extracellular] + tryptophan [cytosol] | several | - | SLC7A5 or ABCA1 | 14770309, 14770310
MAR05544 | proline [cytosol] + tyrosine [extracellular] <-> proline [extracellular] + tyrosine [cytosol] | several | - | SLC7A5 | 14770309, 14770310
MAR05564 | proline [cytosol] + valine [extracellular] <-> proline [extracellular] + valine [cytosol] | several | - | SLC7A5 | 14770309, 14770310
MAR05565 | proline [cytosol] + threonine [extracellular] <-> proline [extracellular] + threonine [cytosol] | several | - | SLC7A5 | 14770309, 14770310
MAR05740 | Na+ [extracellular] + proline [extracellular] + serine [cytosol] -> Na+ [cytosol] + proline [cytosol] + serine [extracellular] | several | - | SLC7A6 | 14770309, 14770310
MAR05641 | Na+ [extracellular] + proline [cytosol] + serine [extracellular] -> Na+ [cytosol] + proline [extracellular] + serine [cytosol] | several | - | SLC7A6 or SLC7A5 | 14770309, 14770310
MAR05741 | methionine [cytosol] + Na+ [extracellular] + proline [extracellular] -> methionine [extracellular] + Na+ [cytosol] + proline [cytosol] | several | - | SLC7A6 | 14770309, 14770310
MAR05656 | methionine [extracellular] + Na+ [extracellular] + proline [cytosol] -> methionine [cytosol] + Na+ [cytosol] + proline [extracellular] | several | - | SLC7A6 or SLC7A5 | 14770309, 14770310
MAR05771 | methionine [cytosol] + Na+ [extracellular] + valine [extracellular] -> methionine [extracellular] + Na+ [cytosol] + valine [cytosol] | several | - | SLC7A6 | 14770309, 14770310
MAR05658 | methionine [extracellular] + Na+ [extracellular] + valine [cytosol] -> methionine [cytosol] + Na+ [cytosol] + valine [extracellular] | several | - | SLC7A6 or SLC7A5 | 14770309, 14770310
MAR05786 | methionine [cytosol] + Na+ [extracellular] + threonine [extracellular] -> methionine [extracellular] + Na+ [cytosol] + threonine [cytosol] | several | - | SLC7A6 | 14770309, 14770310
MAR05659 | methionine [extracellular] + Na+ [extracellular] + threonine [cytosol] -> methionine [cytosol] + Na+ [cytosol] + threonine [extracellular] | several | - | SLC7A6 or SLC7A5 | 14770309, 14770310
MAR05112 | methionine [cytosol] -> methionine [mitochondria] | several | - | - | 911815, 12930836, 16288981 Closed in the default model.
MAR05326 | Na+ [extracellular] + threonine [extracellular] -> Na+ [cytosol] + threonine [cytosol] | several | - | SLC6A15 or SLC38A1 or SLC38A2 or SLC38A4 or SLC6A14 | 12845534, 10823827, 11452978, 15632147 Closed in the default model.
MAR05530 | threonine [cytosol] + tryptophan [extracellular] <-> threonine [extracellular] + tryptophan [cytosol] | several | - | SLC7A5 or ABCA1 | 14770309, 14770310
MAR05572 | threonine [cytosol] + valine [extracellular] <-> threonine [extracellular] + valine [cytosol] | several | - | SLC7A5 | 14770309, 14770310
MAR05785 | Na+ [extracellular] + serine [cytosol] + threonine [extracellular] -> Na+ [cytosol] + serine [extracellular] + threonine [cytosol] | several | - | SLC7A6 or SLC1A5 or SLC1A4 | 14770309, 14770310
MAR05508 | serine [cytosol] + valine [extracellular] <-> serine [extracellular] + valine [cytosol] | several | - | SLC7A5 | 14770309, 14770310
MAR05636 | Na+ [extracellular] + serine [extracellular] + tryptophan [cytosol] -> Na+ [cytosol] + serine [cytosol] + tryptophan [extracellular] | several | - | SLC7A6 or SLC7A5 | 14770309, 14770310
MAR05665 | Na+ [extracellular] + serine [cytosol] + tryptophan [extracellular] -> Na+ [cytosol] + serine [extracellular] + tryptophan [cytosol] | several | - | SLC7A6 or SLC7A5 | 14770309, 14770310
MAR05638 | Na+ [extracellular] + serine [extracellular] + tyrosine [cytosol] -> Na+ [cytosol] + serine [cytosol] + tyrosine [extracellular] | several | - | SLC7A6 or SLC7A5 | 14770309, 14770310
MAR05695 | Na+ [extracellular] + serine [cytosol] + tyrosine [extracellular] -> Na+ [cytosol] + serine [extracellular] + tyrosine [cytosol] | several | - | SLC7A6 | 14770309, 14770310
MAR05643 | Na+ [extracellular] + serine [extracellular] + valine [cytosol] -> Na+ [cytosol] + serine [cytosol] + valine [extracellular] | several | - | SLC7A6 or SLC7A5 | 14770309, 14770310
MAR05770 | Na+ [extracellular] + serine [cytosol] + valine [extracellular] -> Na+ [cytosol] + serine [extracellular] + valine [cytosol] | several | - | SLC7A6 | 14770309, 14770310
MAR05644 | Na+ [extracellular] + serine [extracellular] + threonine [cytosol] -> Na+ [cytosol] + serine [cytosol] + threonine [extracellular] | several | - | SLC7A6 or SLC1A5 or SLC1A4 | 14770309, 14770310
MAR08687 | cystine [extracellular] + serine [cytosol] -> cystine [cytosol] + serine [extracellular] | several | - | SLC7A9 and SLC7A6 and SLC3A1 | -
MAR06374 | H+ [extracellular] + serine [extracellular] -> H+ [cytosol] + serine [cytosol] | several | - | SLC36A1 or SLC36A4 or SLC36A3 or SLC36A2 | 12748860 Closed in the default model.
MAR05114 | serine [cytosol] -> serine [mitochondria] | several | - | SFXN1 or SFXN3 | 30442778
MAR04468 | serine [cytosol] -> serine [peroxisome] | several | - | - | - Closed in the default model.
MAR06375 | Na+ [extracellular] + serine [extracellular] -> Na+ [cytosol] + serine [cytosol] | several | - | SLC6A15 or SLC38A1 or SLC38A2 or SLC38A4 or SLC6A19 or SLC6A14 | 12845534, 10823827, 11452978, 15632147 Closed in the default model.
MAR06381 | H+ [cytosol] + Na+ [extracellular] + serine [extracellular] -> H+ [extracellular] + Na+ [cytosol] + serine [cytosol] | several | - | SLC38A5 or SLC38A1 or SLC38A2 or SLC38A4 or SLC6A14 | 12845534 Closed in the default model.
MAR08735 | H+ [cytosol] + 2 Na+ [extracellular] + serine [extracellular] -> H+ [extracellular] + 2 Na+ [cytosol] + serine [cytosol] | several | - | SLC38A5 | - Closed in the default model.
MAR09600 | chloride [extracellular] + 2 Na+ [extracellular] + serine [extracellular] -> chloride [cytosol] + 2 Na+ [cytosol] + serine [cytosol] | several | - | SLC6A9 or SLC6A14 | - Closed in the default model.
Serine Transport by B0At3 | chloride [extracellular] + Na+ [extracellular] + serine [extracellular] -> chloride [cytosol] + Na+ [cytosol] + serine [cytosol] | several | - | CLTRN and SLC6A18 | - Closed in the default model.
MAR05787 | Na+ [extracellular] + threonine [extracellular] + tryptophan [cytosol] -> Na+ [cytosol] + threonine [cytosol] + tryptophan [extracellular] | several | - | SLC7A6 | 14770309, 14770310
MAR05547 | threonine [cytosol] + tyrosine [extracellular] -> threonine [extracellular] + tyrosine [cytosol] | several | - | SLC7A5 or SLC4A5 | 14770309, 14770310 Closed in the default model.
MAR05789 | Na+ [extracellular] + threonine [extracellular] + tyrosine [cytosol] -> Na+ [cytosol] + threonine [cytosol] + tyrosine [extracellular] | several | - | SLC7A6 | 14770309, 14770310
MAR05674 | Na+ [extracellular] + threonine [cytosol] + tryptophan [extracellular] -> Na+ [cytosol] + threonine [extracellular] + tryptophan [cytosol] | several | - | SLC7A6 or SLC7A5 | 14770309, 14770310
MAR05792 | Na+ [extracellular] + proline [cytosol] + threonine [extracellular] -> Na+ [cytosol] + proline [extracellular] + threonine [cytosol] | several | - | SLC7A6 | 14770309, 14770310
MAR05742 | Na+ [extracellular] + proline [extracellular] + tryptophan [cytosol] -> Na+ [cytosol] + proline [cytosol] + tryptophan [extracellular] | several | - | SLC7A6 | 14770309, 14770310
MAR05671 | Na+ [extracellular] + proline [cytosol] + tryptophan [extracellular] -> Na+ [cytosol] + proline [extracellular] + tryptophan [cytosol] | several | - | SLC7A6 or SLC7A5 | 14770309, 14770310
MAR05744 | Na+ [extracellular] + proline [extracellular] + tyrosine [cytosol] -> Na+ [cytosol] + proline [cytosol] + tyrosine [extracellular] | several | - | SLC7A6 | 14770309, 14770310
MAR05701 | Na+ [extracellular] + proline [cytosol] + tyrosine [extracellular] -> Na+ [cytosol] + proline [extracellular] + tyrosine [cytosol] | several | - | SLC7A6 | 14770309, 14770310
MAR05748 | Na+ [extracellular] + proline [extracellular] + valine [cytosol] -> Na+ [cytosol] + proline [cytosol] + valine [extracellular] | several | - | SLC7A6 | 14770309, 14770310
MAR05777 | Na+ [extracellular] + proline [cytosol] + valine [extracellular] -> Na+ [cytosol] + proline [extracellular] + valine [cytosol] | several | - | SLC7A6 | 14770309, 14770310
MAR05749 | Na+ [extracellular] + proline [extracellular] + threonine [cytosol] -> Na+ [cytosol] + proline [cytosol] + threonine [extracellular] | several | - | SLC7A6 | 14770309, 14770310
MAR04963 | glutamate [mitochondria] + proline [cytosol] -> glutamate [cytosol] + proline [mitochondria] | several | - | - | 11004451, 8898903 Closed in the default model.
MAR04931 | cystine [extracellular] + glutamate [cytosol] -> cystine [cytosol] + glutamate [extracellular] | several | - | SLC7A11 and SLC3A2 | 14770309, 14770310
MAR04932 | glutamate [extracellular] + H+ [extracellular] + K+ [cytosol] + 3 Na+ [extracellular] -> glutamate [cytosol] + H+ [cytosol] + K+ [extracellular] + 3 Na+ [cytosol] | several | - | SLC1A3 or SLC1A6 or SLC1A1 or SLC1A2 or SLC1A7 | 14530974 Closed in the default model.
MAR05332 | ATP [cytosol] + glutamate [cytosol] + H2O [cytosol] -> ADP [cytosol] + glutamate [extracellular] + H+ [cytosol] + Pi [cytosol] | several | - | SLC17A6 or SLC17A7 or SLC17A8 | - Closed in the default model.
MAR05330 | glutamate [extracellular] + Na+ [extracellular] -> glutamate [cytosol] + Na+ [cytosol] | several | - | SLC1A3 or SLC1A6 or SLC1A1 or SLC1A2 or SLC1A7 or SLC6A19 or SLC25A20 | 10823827 Closed in the default model.
MAR03825 | aspartate [mitochondria] + glutamate [cytosol] + H+ [inner mitochondria] -> aspartate [cytosol] + glutamate [mitochondria] + H+ [mitochondria] | several | - | SLC25A13 or SLC25A12 | 14598172, 18406340 Closed in the default model.
MAR09737 | aspartate [cytosol] -> aspartate [extracellular] | several | - | - | - Closed in the default model.
MAR05328 | aspartate [extracellular] + Na+ [extracellular] -> aspartate [cytosol] + Na+ [cytosol] | several | - | SLC1A3 or SLC1A6 or SLC1A1 or SLC1A2 or SLC25A20 | 10823827 Closed in the default model.
MAR03863 | 3-sulfinoalanine [cytosol] + aspartate [mitochondria] <-> 3-sulfinoalanine [mitochondria] + aspartate [cytosol] | several | - | SLC25A13 or SLC25A12 | -
MAR03864 | 3-sulfinoalanine [mitochondria] + glutamate [cytosol] + H+ [inner mitochondria] -> 3-sulfinoalanine [cytosol] + glutamate [mitochondria] + H+ [mitochondria] | several | - | SLC25A13 or SLC25A12 | - Closed in the default model.
MAR05447 | aspartate [extracellular] + H+ [extracellular] + K+ [cytosol] + 3 Na+ [extracellular] -> aspartate [cytosol] + H+ [cytosol] + K+ [extracellular] + 3 Na+ [cytosol] | several | - | SLC1A3 or SLC1A6 or SLC1A1 or SLC1A2 or SLC1A7 | 14530974 Closed in the default model.
Aspartate Intake by System Asct-1 Transporter | aspartate [extracellular] + Na+ [extracellular] + proline [cytosol] -> aspartate [cytosol] + Na+ [cytosol] + proline [extracellular] | several | - | SLC1A4 | 14502423, 11824937
MAR06373 | H+ [extracellular] + proline [extracellular] -> H+ [cytosol] + proline [cytosol] | several | - | SLC36A1 or SLC36A4 or SLC36A3 or SLC36A2 | 12748860 Closed in the default model.
MAR05125 | proline [cytosol] + H+ [inner mitochondria] -> H+ [mitochondria] + proline [mitochondria] | several | - | - | 11004451 Closed in the default model.
MAR05126 | proline [mitochondria] + H+ [inner mitochondria] -> H+ [mitochondria] + proline [cytosol] | several | - | - | - Closed in the default model.
Transport of L-Proline   via Proton Symport, Reversible, Lysosomal | H+ [lysosome] + proline [lysosome] <-> H+ [cytosol] + proline [cytosol] | several | 1.14.11.2 | SLC36A1 | 11390972, 11959859
Transport of L-Proline, Mitochondrial | proline [cytosol] -> proline [mitochondria] | several | 1.5.99.8 | - | - Closed in the default model.
Hydrolysis of Glycylproline | H2O + L-Prolinylglycine <-> glycine + proline | cytosol | - | PEPD | 15552267
Hydrolysis of Glycylsarcosine for Uptake | H2O + Glycylsarcosine <-> glycine + sarcosine | cytosol | - | TPP1 | 6746633, 4778946, 7171621, 3293467
Hydrolysis of Prolylglycine | H2O + Glycylproline <-> glycine + proline | cytosol | - | PEPD | 14580160, 2317925, 18340504
Glutamate Intake by System Asct-1 Transporter | glutamate [extracellular] + Na+ [extracellular] + proline [cytosol] -> glutamate [cytosol] + Na+ [cytosol] + proline [extracellular] | several | - | SLC1A4 | 14502423, 11824937
MAR05122 | glutamate [cytosol] + H+ [cytosol] -> glutamate [mitochondria] + H+ [mitochondria] | several | - | SLC25A22 or SLC25A18 | 14598172, 8132483
MAR08888 | glutamate [cytosol] -> glutamate [endoplasmic reticulum] | several | - | - | - Closed in the default model.
Orotate-Glutamate Antiport | glutamate [cytosol] + orotate [extracellular] -> glutamate [extracellular] + orotate [cytosol] | several | 3.1.1.31 | SLC22A7 | - Closed in the default model.
Glutamate Transport by B0At3 | chloride [extracellular] + glutamate [extracellular] + Na+ [extracellular] -> chloride [cytosol] + glutamate [cytosol] + Na+ [cytosol] | several | - | CLTRN and SLC6A18 | - Closed in the default model.
MAR04875 | orotate [cytosol] <-> orotate [extracellular] | several | - | - | 7419607
Orotate Transporter | H+ [extracellular] + orotate [extracellular] -> H+ [cytosol] + orotate [cytosol] | several | - | - | 21749716 Closed in the default model.
MAR08938 | 2 Na+ [extracellular] + proline [extracellular] -> 2 Na+ [cytosol] + proline [cytosol] | several | - | SLC6A7 | - Closed in the default model.
MAR09617 | chloride [extracellular] + Na+ [extracellular] + proline [extracellular] -> chloride [cytosol] + Na+ [cytosol] + proline [cytosol] | several | - | SLC6A7 | - Closed in the default model.
Transport of L-Proline by the Apical Imino Amino Acid Transporters | chloride [extracellular] + 2 Na+ [extracellular] + proline [extracellular] -> chloride [cytosol] + 2 Na+ [cytosol] + proline [cytosol] | several | - | CLTRN and SLC6A20 | 19657969, 15632147, 18195088, 18400692 Closed in the default model.
MAR04982 | sarcosine [cytosol] <-> sarcosine [extracellular] | several | - | - | 11004451, 4684694, 5096515, 7388024
MAR08731 | sarcosine [cytosol] <-> sarcosine [mitochondria] | several | - | - | -
MAR03850 | sarcosine [cytosol] -> sarcosine [peroxisome] | several | - | - | - Closed in the default model.
MAR05794 | Na+ [extracellular] + threonine [extracellular] + valine [cytosol] -> Na+ [cytosol] + threonine [cytosol] + valine [extracellular] | several | - | SLC7A6 | 14770309, 14770310
MAR05704 | Na+ [extracellular] + threonine [cytosol] + tyrosine [extracellular] -> Na+ [cytosol] + threonine [extracellular] + tyrosine [cytosol] | several | - | SLC7A6 | 14770309, 14770310
Transport of L-Threonine by Atb0 Transporter | chloride [extracellular] + 2 Na+ [extracellular] + threonine [extracellular] -> chloride [cytosol] + 2 Na+ [cytosol] + threonine [cytosol] | several | - | SLC6A14 | 18195088 Closed in the default model.